Model Exported from COBRA Toolbox (emilpaulitz/PCM): Aminoacyl-tRNA biosynthesis
Organism: an organism or community that the file does not name
29 reactions and 9 genes.

1. L-tyrosine:tRNA(Tyr) ligase (AMP-forming)
   Adenosine 5-triphosphate + L-Tyrosine + tRNA(Tyr) => Adenosine 5-monophosphate + Diphosphate, Pyrophosphate + L-Tyrosyl-tRNA(Tyr)  (chloroplast)
   Genes: ATAre_1_3G11710
   Note: Imported from aragem model, gpr from Uniprot

2. L-Cysteine:tRNA(Cys) ligase (AMP-forming) (reversible)
   Adenosine 5-monophosphate + Diphosphate, Pyrophosphate + L-Cysteinyl-tRNA(Cys) => Adenosine 5-triphosphate + Cysteine + tRNA(Cys)  (chloroplast)
   Genes: ATAre_1_2G29580

3. L-alanine:tRNA(Ala) ligase (AMP-forming)
   Adenosine 5-triphosphate + L-Alanine + tRNA(Ala) => Adenosine 5-monophosphate + Diphosphate, Pyrophosphate + L-Alanyl-tRNA  (chloroplast)
   Genes: ATAre_1_5G29340
   Note: Imported from aragem model, gpr from Uniprot

4. L-glutamine:tRNA(Gln) ligase (AMP-forming) (reversible)
   Adenosine 5-monophosphate + Diphosphate, Pyrophosphate + Glutaminyl-tRNA => Adenosine 5-triphosphate + Glutamine + tRNA(Gln)  (chloroplast)

5. L-arginine:tRNA(Arg) ligase (AMP-forming)
   Adenosine 5-triphosphate + L-Arginine + tRNA(Arg) => Adenosine 5-monophosphate + Diphosphate, Pyrophosphate + L-Arginyl-tRNA(Arg)  (chloroplast)
   Note: Imported from aragem model, gpr from Uniprot

6. L-histidine:tRNA(His) ligase (AMP-forming) (reversible)
   Adenosine 5-monophosphate + Diphosphate, Pyrophosphate + L-Histidyl-tRNA(His) => Adenosine 5-triphosphate + L-Histidine + tRNA(His)  (chloroplast)

7. L-asparagine:tRNA(Asn) ligase (AMP-forming)
   Adenosine 5-triphosphate + L-Asparagine + tRNA(Asn) => Adenosine 5-monophosphate + Diphosphate, Pyrophosphate + L-Asparaginyl-tRNA(Asn)  (chloroplast)
   Genes: ATAre_1_4G24520
   Note: Imported from aragem model, gpr from Uniprot

8. L-Isoleucine:tRNA(Ile) ligase (AMP-forming) (reversible)
   Adenosine 5-monophosphate + Diphosphate, Pyrophosphate + L-Isoleucyl-tRNA(Ile) => Adenosine 5-triphosphate + L-Isoleucine + tRNA(Ile)  (chloroplast)

9. L-Cysteine:tRNA(Cys) ligase (AMP-forming)
   Adenosine 5-triphosphate + Cysteine + tRNA(Cys) => Adenosine 5-monophosphate + Diphosphate, Pyrophosphate + L-Cysteinyl-tRNA(Cys)  (chloroplast)
   Genes: ATAre_1_2G29580

10. L-leucine:tRNA(Leu) ligase (AMP-forming) (reversible)
   Adenosine 5-monophosphate + Diphosphate, Pyrophosphate + L-Leucyl-tRNA => Adenosine 5-triphosphate + L-Leucine + tRNA(Leu)  (chloroplast)

11. L-glutamine:tRNA(Gln) ligase (AMP-forming)
   Adenosine 5-triphosphate + Glutamine + tRNA(Gln) => Adenosine 5-monophosphate + Diphosphate, Pyrophosphate + Glutaminyl-tRNA  (chloroplast)

12. L-Methionine:tRNAMet ligase (AMP-forming) (reversible)
   Adenosine 5-monophosphate + Diphosphate, Pyrophosphate + L-Methionyl-tRNA => Adenosine 5-triphosphate + L-Methionine + tRNA(Met)  (chloroplast)
   Genes: ATAre_1_3G50420

13. glycine:tRNA(Gly) ligase (AMP-forming)
   Adenosine 5-triphosphate + Glycine + tRNA(Gly) => Adenosine 5-monophosphate + Diphosphate, Pyrophosphate + Glycyl-tRNA(Gly)  (chloroplast)
   Genes: ATAre_1_3G43320
   Note: Imported from aragem model, gpr from Uniprot

14. L-phenylalanine:tRNA(Ala) ligase (AMP-forming) (reversible)
   Adenosine 5-monophosphate + Diphosphate, Pyrophosphate + L-Phenylalanyl-tRNA(Phe) => Adenosine 5-triphosphate + tRNA(Phe) + Phenylalanine  (chloroplast)

15. L-histidine:tRNA(His) ligase (AMP-forming)
   Adenosine 5-triphosphate + L-Histidine + tRNA(His) => Adenosine 5-monophosphate + Diphosphate, Pyrophosphate + L-Histidyl-tRNA(His)  (chloroplast)

16. L-threonine:tRNA(Thr) ligase (AMP-forming) (reversible)
   Adenosine 5-monophosphate + Diphosphate, Pyrophosphate + L-Threonyl-tRNA(Thr) => Adenosine 5-triphosphate + L-Threonine + tRNA(Thr)  (chloroplast)

17. L-Isoleucine:tRNA(Ile) ligase (AMP-forming)
   Adenosine 5-triphosphate + L-Isoleucine + tRNA(Ile) => Adenosine 5-monophosphate + Diphosphate, Pyrophosphate + L-Isoleucyl-tRNA(Ile)  (chloroplast)

18. L-Tryptophan -tRNA(Trp) ligase (AMP-forming) (reversible)
   Adenosine 5-monophosphate + Diphosphate, Pyrophosphate + L-Tryptophanyl-tRNA(Trp) => Adenosine 5-triphosphate + L-Tryptophan + tRNA(Trp)  (chloroplast)
   Genes: ATAre_1_2G24670

19. L-leucine:tRNA(Leu) ligase (AMP-forming)
   Adenosine 5-triphosphate + L-Leucine + tRNA(Leu) => Adenosine 5-monophosphate + Diphosphate, Pyrophosphate + L-Leucyl-tRNA  (chloroplast)

20. L-Valine:tRNAVal ligase (AMP-forming) (reversible)
   Adenosine 5-monophosphate + Diphosphate, Pyrophosphate + L-Valyl-tRNA(Val) => Adenosine 5-triphosphate + L-Valine + tRNA(Val)  (chloroplast)
   Genes: ATAre_1_5G24280

21. L-lysine:tRNALys ligase (AMP-forming)
   Adenosine 5-triphosphate + tRNA(Lys) + Lysine => Adenosine 5-monophosphate + Diphosphate, Pyrophosphate + L-Lysyl-tRNA  (chloroplast)
   Note: Imported from aragem model, gpr from Uniprot

22. L-Methionine:tRNAMet ligase (AMP-forming)
   Adenosine 5-triphosphate + L-Methionine + tRNA(Met) => Adenosine 5-monophosphate + Diphosphate, Pyrophosphate + L-Methionyl-tRNA  (chloroplast)
   Genes: ATAre_1_3G50420

23. L-phenylalanine:tRNA(Ala) ligase (AMP-forming)
   Adenosine 5-triphosphate + tRNA(Phe) + Phenylalanine => Adenosine 5-monophosphate + Diphosphate, Pyrophosphate + L-Phenylalanyl-tRNA(Phe)  (chloroplast)

24. L-proline:tRNA(Pro) ligase (AMP-forming)
   Adenosine 5-triphosphate + L-Proline + tRNA(Pro) => Adenosine 5-monophosphate + Diphosphate, Pyrophosphate + L-Prolyl-tRNA(Pro)  (chloroplast)
   Genes: ATAre_1_5G50440
   Note: Imported from aragem model, gpr from Uniprot

25. L-serine:tRNA(Ser) ligase (AMP-forming)
   Adenosine 5-triphosphate + tRNA(Ser) + Serine => Adenosine 5-monophosphate + Diphosphate, Pyrophosphate + L-Seryl-tRNA(Ser)  (chloroplast)
   Note: Imported from aragem model, gpr from Uniprot

26. L-threonine:tRNA(Thr) ligase (AMP-forming)
   Adenosine 5-triphosphate + L-Threonine + tRNA(Thr) => Adenosine 5-monophosphate + Diphosphate, Pyrophosphate + L-Threonyl-tRNA(Thr)  (chloroplast)

27. L-Tryptophan -tRNA(Trp) ligase (AMP-forming)
   Adenosine 5-triphosphate + L-Tryptophan + tRNA(Trp) => Adenosine 5-monophosphate + Diphosphate, Pyrophosphate + L-Tryptophanyl-tRNA(Trp)  (chloroplast)
   Genes: ATAre_1_2G24670

28. L-Valine:tRNAVal ligase (AMP-forming)
   Adenosine 5-triphosphate + L-Valine + tRNA(Val) => Adenosine 5-monophosphate + Diphosphate, Pyrophosphate + L-Valyl-tRNA(Val)  (chloroplast)
   Genes: ATAre_1_5G24280

29. L-aspartate:tRNA(Asp) ligase (AMP-forming)
   Adenosine 5-triphosphate + Aspartate + tRNA(Asp) => Adenosine 5-monophosphate + Diphosphate, Pyrophosphate + L-Aspartyl-tRNA(Asp)  (chloroplast)
   Note: Imported from aragem model, gpr from Uniprot

Genes: ATAre_1_3G11710, ATAre_1_5G29340, ATAre_1_4G24520, ATAre_1_2G29580, ATAre_1_3G43320, ATAre_1_3G50420, ATAre_1_5G50440, ATAre_1_2G24670, ATAre_1_5G24280